One subsystem of AGORA2 Enterococcus faecalis UAA902, a genome-scale metabolic model of Enterococcus faecalis UAA902, version 2.01: 4 reactions and 6 genes.

reaction | equation | compartment | EC | gene rule | PMID
Citrate Lyase | Citrate -> Acetate + Oxaloacetate | cytosol | 4.1.3.6 | SCG_RS03550 or SCG_RS03545 or SCG_RS03555 | -
Malate Dehydrogenase | L-malate + NAD+ <-> H+ + NADH + Oxaloacetate | cytosol | 1.1.1.299, 1.1.1.37 | 1157371.3.263_38.peg or 1157371.3.432_38.peg | -
fumarate reductase | Fumarate + Ubiquinol-8 -> Ubiquinone-8 + Succinate | cytosol | 1.3.99.1 | - | -
succinate dehydrogenase | FAD + Succinate <-> FADH2 + Fumarate | cytosol | 1.3.5.2 | SCG_RS14005 | -

Subsystem: Citric acid cycle